Model Exported from COBRA Toolbox (emilpaulitz/PCM), a genome-scale metabolic model of an organism or community that the file does not name: subsystems with one or two reactions (part 3 of 3)

- 3 H+, proton + 4 [PR0101] Isopentenyl_diphosphate + [PR010301] trans_trans-Farnesyl_diphosphate => 4 Diphosphate, Pyrophosphate + all-trans-Heptaprenyl diphosphate in the chloroplast. (2E,6E)-farnesyl-diphosphate:isopentenyl-diphosphate farnesyltranstransferase (adding 4 isopentenyl units) (EC 2.5.1.30), encoded by lcl_NC_048449.1_prot_XP_034678760.1_9 or lcl_NC_048449.1_prot_XP_034678761.1_10 or lcl_NC_048449.1_prot_XP_034678762.1_11. Evidence and GPR from Uniprot or BRENDA
Subsystem: MetaCyc:heptaprenyl diphosphate biosynthesis

- Nicotinamide adenine dinucleotide + (+)-exo-5-Hydroxycamphor => Nicotinamide adenine dinucleotide - reduced + H+, proton + (+)-Bornane-2,5-dione in the chloroplast. 5-exo-hydroxycamphor:NAD+ oxidoreductase (EC 1.1.1.327), encoded by lcl_NC_048431.1_prot_XP_034694623.1_1981 or lcl_NC_048431.1_prot_XP_034694701.1_1982 or lcl_NC_048447.1_prot_XP_034674071.1_1596. Evidence and GPR from Uniprot or BRENDA
Subsystem: Pinene, camphor and geraniol degradation

- 2-Phosphinomethylmalate => 3-Phosphinomethylmalate in the chloroplast. 2-phosphinomethylmalate hydro-lyase [3-phosphinomethylmalate-forming]; (EC 4.2.1.166), encoded by lcl_NC_048434.1_prot_XP_034684539.1_1808 or lcl_NC_048442.1_prot_XP_034701992.1_1103 or lcl_NC_048449.1_prot_XP_034678632.1_756 or lcl_NC_048449.1_prot_XP_034678633.1_757. Evidence and GPR from Uniprot or BRENDA
- H2O, water + alpha-D-Ribose 1,2-cyclic phosphate 5-phosphate => D-Ribose 1,5-bisphosphate in the chloroplast. 5-phospho-alpha-D-ribose 1,2-cyclic phosphate 2-phosphohydrolase (alpha-D-ribose 1,5-bisphosphate-forming) (EC 3.1.4.55), encoded by Potri.003G040200 or Potri.011G081600 or Potri.003G036800. Evidence and GPR from Uniprot or BRENDA
Subsystem: Phosphonate and phosphinate metabolism

- O2, oxygen + 3-(4-Hydroxyphenyl)pyruvate => CO2, carbon dioxide + Homogentisate in the chloroplast. 4-hydroxyphenylpyruvate:oxygen oxidoreductase (hydroxylating,decarboxylating); 1.13.11.27, encoded by AT1G06570.
Subsystem: MetaCyc:plastoquinol-9 biosynthesis I

- Nicotinamide adenine dinucleotide + (2E,6E)-Farnesol => Nicotinamide adenine dinucleotide - reduced + H+, proton + 2-trans,6-trans-Farnesal in the chloroplast. (2E,6E)-farnesol:NAD+ 1-oxidoreductase (EC 1.1.1.354), encoded by GRMZM5G836994_T01.CDS. Evidence and GPR from Uniprot or BRENDA
Subsystem: Sesquiterpenoid and triterpenoid biosynthesis

- UDP-Glucose + Phloretin => Uridine diphosphate + H+, proton + Phlorizin in the chloroplast. UDP-alpha-D-glucose:phloretin 2'-O-D-glucosyltransferase (EC 2.4.1.357), encoded by GRMZM2G114354_T05.CDS or GRMZM2G114354_T01.CDS or GRMZM2G114354_T03.CDS or GRMZM2G114354_T02.CDS or GRMZM2G114354_T04.CDS. Evidence and GPR from Uniprot or BRENDA
Subsystem: Flavonoid biosynthesis

- 3 H+, proton + 5 [PR0101] Isopentenyl_diphosphate + [PR010301] trans_trans-Farnesyl_diphosphate => 5 Diphosphate, Pyrophosphate + all-trans-Octaprenyl diphosphate in the chloroplast. (2E,6E)-farnesyl-diphosphate:isopentenyl-diphosphate farnesyltranstransferase (adding 5 isopentenyl units) (EC 2.5.1.90), encoded by GRMZM2G112728_T05.CDS or GRMZM2G163809_T05.CDS or GRMZM2G112728_T03.CDS or GRMZM2G115077_T01.CDS or GRMZM2G112728_T01.CDS or GRMZM2G163809_T03.CDS or GRMZM2G163809_T06.CDS or GRMZM2G112728_T06.CDS or GRMZM2G112728_T04.CDS or GRMZM2G163809_T04.CDS or GRMZM2G112728_T02.CDS or GRMZM2G163809_T01.CDS or GRMZM2G163809_T02.CDS. Evidence and GPR from Uniprot or BRENDA
Subsystem: MetaCyc:octaprenyl diphosphate biosynthesis

- 2 H+, proton + Fumarate + Acetoacetate => H2O, water + 4-Fumarylacetoacetate in the chloroplast. 4-fumarylacetoacetate fumarylhydrolase (EC 3.7.1.2), encoded by GRMZM2G177937_T02.CDS or GRMZM2G177937_T01.CDS or GRMZM2G177937_T03.CDS or GRMZM2G088305_T01.CDS or GRMZM2G029566_T02.CDS or GRMZM2G093359_T02.CDS or GRMZM2G029566_T01.CDS or GRMZM2G093359_T01.CDS or GRMZM2G029566_T03.CDS. Evidence and GPR from Uniprot or BRENDA
- H2O, water + H+, proton + Acrylamide => Ammonia + Acrylic acid in the chloroplast. AMID5 (EC 3.5.1.4), encoded by GRMZM2G022192_T01.CDS or GRMZM5G819320_T01.CDS or GRMZM2G022192_T03.CDS or GRMZM5G819320_T02.CDS or GRMZM2G022192_T02.CDS or GRMZM2G443495_T02.CDS or GRMZM2G053466_T07.CDS or GRMZM2G169087_T01.CDS or GRMZM2G117614_T01.CDS or GRMZM2G053466_T08.CDS or GRMZM2G117614_T04.CDS or GRMZM2G111309_T01.CDS or GRMZM2G053466_T04.CDS or GRMZM2G443495_T04.CDS or GRMZM2G443495_T05.CDS or GRMZM2G159542_T02.CDS or GRMZM2G117614_T03.CDS or GRMZM2G443495_T01.CDS or GRMZM2G053466_T03.CDS or GRMZM2G159542_T01.CDS or GRMZM2G053466_T01.CDS or GRMZM2G053466_T02.CDS or GRMZM2G103825_T01.CDS or GRMZM2G023023_T01.CDS or GRMZM2G053466_T06.CDS or GRMZM2G443495_T03.CDS or GRMZM2G117614_T02.CDS or GRMZM2G053466_T05.CDS. Evidence and GPR from Uniprot or BRENDA
Subsystem: Styrene degradation

- H2O, water + H+, proton + 4-Guanidinobutanamide => Ammonia + 4-Guanidinobutanoate in the chloroplast. 4-guanidinobutanamide amidohydrolase (EC 3.5.1.4), encoded by GRMZM2G022192_T01.CDS or GRMZM5G819320_T01.CDS or GRMZM2G022192_T03.CDS or GRMZM5G819320_T02.CDS or GRMZM2G022192_T02.CDS or GRMZM2G443495_T02.CDS or GRMZM2G053466_T07.CDS or GRMZM2G169087_T01.CDS or GRMZM2G117614_T01.CDS or GRMZM2G053466_T08.CDS or GRMZM2G117614_T04.CDS or GRMZM2G111309_T01.CDS or GRMZM2G053466_T04.CDS or GRMZM2G443495_T04.CDS or GRMZM2G443495_T05.CDS or GRMZM2G159542_T02.CDS or GRMZM2G117614_T03.CDS or GRMZM2G443495_T01.CDS or GRMZM2G053466_T03.CDS or GRMZM2G159542_T01.CDS or GRMZM2G053466_T01.CDS or GRMZM2G053466_T02.CDS or GRMZM2G103825_T01.CDS or GRMZM2G023023_T01.CDS or GRMZM2G053466_T06.CDS or GRMZM2G443495_T03.CDS or GRMZM2G117614_T02.CDS or GRMZM2G053466_T05.CDS. Evidence and GPR from Uniprot or BRENDA
Subsystem: MetaCyc:L-arginine degradation X (arginine monooxygenase pathway)

- H2O, water + H+, proton + (Indol-3-yl)acetamide => Ammonia + Indole-3-acetate in the chloroplast. indole-3-acetamide amidohydrolase (EC 3.5.1.4), encoded by GRMZM2G022192_T01.CDS or GRMZM5G819320_T01.CDS or GRMZM2G022192_T03.CDS or GRMZM5G819320_T02.CDS or GRMZM2G022192_T02.CDS or GRMZM2G443495_T02.CDS or GRMZM2G053466_T07.CDS or GRMZM2G169087_T01.CDS or GRMZM2G117614_T01.CDS or GRMZM2G053466_T08.CDS or GRMZM2G117614_T04.CDS or GRMZM2G111309_T01.CDS or GRMZM2G053466_T04.CDS or GRMZM2G443495_T04.CDS or GRMZM2G443495_T05.CDS or GRMZM2G159542_T02.CDS or GRMZM2G117614_T03.CDS or GRMZM2G443495_T01.CDS or GRMZM2G053466_T03.CDS or GRMZM2G159542_T01.CDS or GRMZM2G053466_T01.CDS or GRMZM2G053466_T02.CDS or GRMZM2G103825_T01.CDS or GRMZM2G023023_T01.CDS or GRMZM2G053466_T06.CDS or GRMZM2G443495_T03.CDS or GRMZM2G117614_T02.CDS or GRMZM2G053466_T05.CDS. Evidence and GPR from Uniprot or BRENDA
Subsystem: MetaCyc:indole-3-acetate biosynthesis II

- H2O, water + H+, proton + dUTP => Diphosphate, Pyrophosphate + dUMP in the chloroplast. dUTP nucleotidohydrolase (EC 3.6.1.23), encoded by unknown gene. Evidence and GPR from Uniprot or BRENDA
Subsystem: MetaCyc:pyrimidine deoxyribonucleotides dephosphorylation

- Adenosine 5-triphosphate + H+, proton + myo-Inositol => Adenosine 5-diphosphate + 1D-myo-Inositol 3-phosphate in the chloroplast. ATP:1D-myo-inositol 3-phosphotransferase; (EC 2.7.1.64), encoded by unknown gene. Evidence and GPR from Uniprot or BRENDA
Subsystem: MetaCyc:1D-myo-inositol hexakisphosphate biosynthesis III (Spirodela polyrrhiza)

- UDP-L-arabinose <=> UDP-D-xylose in the chloroplast. UDP-L-arabinose 4-epimerase (EC 5.1.3.5), encoded by Potri.016G020000 or Potri.011G156100 or Potri.001G459700 or Potri.006G022000. Evidence and GPR from Uniprot or BRENDA
Subsystem: MetaCyc:UDP-beta-L-arabinose biosynthesis I (from UDP-alpha-D-xylose)

- 4-Aminobenzoate; p-ABA + 6-Hydroxymethyl-7,8-dihydropterin diphosphate => Diphosphate, Pyrophosphate + 3 H+, proton + Dihydropteroate in the chloroplast. (7,8-dihydropterin-6-yl)methyl diphosphate:4-aminobenzoate 2-amino-4-hydroxy-7,8-dihydropteridine-6-methenyltransferase (EC 2.5.1.15), no gene assigned. Evidence and GPR from Uniprot or BRENDA
Subsystem: MetaCyc:tetrahydrofolate biosynthesis I

- Nicotinamide adenine dinucleotide phosphate - reduced + 3 H+, proton + D-Mannose 6-phosphate => Nicotinamide adenine dinucleotide phosphate + D-Mannitol 1-phosphate in the chloroplast. D-mannitol-1-phosphate:NADP+ 6-oxidoreductase (EC 1.1.1.224), encoded by Potri.014G144700 or Potri.009G125100. Evidence and GPR from Uniprot or BRENDA
- 2 H+, proton + D-Mannose 6-phosphate => D-Fructose 6-phosphate in the chloroplast. D-mannose-6-phosphate aldose-ketose-isomerase (EC 5.3.1.8), encoded by Potri.004G099100 or Potri.017G115500. Evidence and GPR from Uniprot or BRENDA
Subsystem: MetaCyc:mannitol biosynthesis

- UDP-glucuronate <=> UDP-D-galacturonate in the chloroplast. UDP-glucuronate 4-epimerase (EC 5.1.3.6), encoded by Potri.006G178500 or Potri.002G116800 or Potri.002G146500 or Potri.001G320000 or Potri.014G068400 or Potri.003G114600 or Potri.018G100400 or Potri.012G128200 or Potri.017G059100. Evidence and GPR from Uniprot or BRENDA
Subsystem: MetaCyc:UDP-alpha-D-galacturonate biosynthesis I (from UDP-D-glucuronate)

- Adenosine 5-triphosphate + H+, proton + Ethanolamine => Adenosine 5-diphosphate + Ethanolamine phosphate in the chloroplast. ATP:ethanolamine O-phosphotransferase (EC 2.7.1.82), encoded by Potri.002G063700 or Potri.005G197500 or Potri.003G193000 or Potri.001G032000 or Potri.006G120700. Evidence and GPR from Uniprot or BRENDA
Subsystem: MetaCyc:phosphatidylethanolamine biosynthesis II

- H2O, water + H+, proton + Cytidine => Ammonia + Uridine in the chloroplast. cytidine aminohydrolase (EC 3.5.4.5), encoded by Potri.006G150600 or Potri.018G066400. Evidence and GPR from Uniprot or BRENDA
Subsystem: MetaCyc:pyrimidine ribonucleosides salvage II

- (R)-4'-Phosphopantothenoyl-L-cysteine => CO2, carbon dioxide + Pantetheine 4'-phosphate in the chloroplast. N-[(R)-4'-phosphopantothenoyl]-L-cysteine carboxy-lyase (EC 4.1.1.36), encoded by Potri.015G089600 or Potri.015G089400. Evidence and GPR from Uniprot or BRENDA
- Adenosine 5-triphosphate + H+, proton + Pantetheine 4'-phosphate => Diphosphate, Pyrophosphate + Dephospho-CoA in the chloroplast. ATP:pantetheine-4'-phosphate adenylyltransferase (EC 2.7.7.3), no gene assigned. Evidence and GPR from Uniprot or BRENDA
Subsystem: MetaCyc:coenzyme A biosynthesis II (eukaryotic)

- UDP-glucuronate => CO2, carbon dioxide + UDP-D-xylose in the chloroplast. UDP-D-glucuronate carboxy-lyase (UDP-D-xylose-forming) (EC 4.1.1.35), encoded by Potri.004G189900 or Potri.009G150600 or Potri.014G129200 or Potri.002G204400 or Potri.016G080500 or Potri.008G053100 or Potri.006G214000 or Potri.001G237200 or Potri.010G207200. Evidence and GPR from Uniprot or BRENDA
Subsystem: MetaCyc:UDP-alpha-D-xylose biosynthesis

- H2O, water + 2 H+, proton + Urea => CO2, carbon dioxide + 2 Ammonia in the chloroplast. urea amidohydrolase (EC 3.5.1.5), encoded by Potri.008G177900. Evidence and GPR from Uniprot or BRENDA
Subsystem: MetaCyc:urea degradation II

- Adenosine 5-triphosphate + H+, proton + Pseudouridine => Adenosine 5-diphosphate + Pseudouridine 5'-phosphate in the chloroplast. ATP:pseudouridine 5'-phosphotransferase (EC 2.7.1.83), encoded by Potri.004G151600 or Potri.004G152100. Evidence and GPR from Uniprot or BRENDA
- 2 H+, proton + Uracil + D-Ribose 5-phosphate <=> H2O, water + Pseudouridine 5'-phosphate in the chloroplast. uracil hydro-lyase (adding D-ribose 5-phosphate;pseudouridine-5'-phosphate-forming) (EC 4.2.1.70), encoded by Potri.013G154200 or Potri.009G048600 or Potri.002G014366 or Potri.005G199300 or Potri.002G014432 or Potri.005G247000 or Potri.001G254001. Evidence and GPR from Uniprot or BRENDA
Subsystem: MetaCyc:pseudouridine degradation

- Adenosine 5-triphosphate + H+, proton + L-Fucose => Adenosine 5-diphosphate + L-Fucose 1-phosphate in the chloroplast. ATP:L-fucose 1-phosphotransferase (EC 2.7.1.52), encoded by Potri.002G174800 or Potri.014G101400. Evidence and GPR from Uniprot or BRENDA
Subsystem: MetaCyc:GDP-L-fucose biosynthesis II (from L-fucose)

- H2O, water + H+, proton + (S)-Ureidoglycine => Ammonia + (S)-Ureidoglycolate in the chloroplast. ureidoglycine aminohydrolase; (EC 3.5.3.26), encoded by Potri.001G150800 or Potri.003G083600. Evidence and GPR from Uniprot or BRENDA
- H2O, water + 2 H+, proton + (S)-Ureidoglycolate => CO2, carbon dioxide + 2 Ammonia + Glyoxylate in the chloroplast. (S)-ureidoglycolate amidohydrolase (decarboxylating) (EC 3.5.1.116), encoded by Potri.010G076100. Evidence and GPR from Uniprot or BRENDA
Subsystem: MetaCyc:allantoin degradation to glyoxylate II

- Nicotinamide adenine dinucleotide phosphate - reduced + O2, oxygen + H+, proton + Phenol => H2O, water + Nicotinamide adenine dinucleotide phosphate + Catechol in the chloroplast. phenol,NADPH:oxogen oxidoreductase (2-hydroxylating) (EC 1.14.13.7), no gene assigned. Evidence and GPR from Uniprot or BRENDA
Subsystem: Aminobenzoate degradation

- D-Mannose 1-phosphate + GDP-L-galactose => beta-L-Galactose 1-phosphate + GDP-mannose in the chloroplast. GDP-beta-L-galactose:hexose 1-phosphate guanylyltransferase (EC 2.7.7.69), encoded by Potri.001G355600 or Potri.011G087200 or Potri.017G126100. Evidence and GPR from Uniprot or BRENDA
Subsystem: MetaCyc:VTC2 cycle

- S-Adenosylmethionine + 8-Amino-7-oxononanoate <=> S-Adenosyl-4-methylthio-2-oxobutanoate + 7,8-Diaminononanoate in the chloroplast. S-adenosyl-L-methionine:8-amino-7-oxononanoate aminotransferase (EC 2.6.1.62), encoded by Potri.006G170400 or Potri.018G095601. Evidence and GPR from Uniprot or BRENDA
- Adenosine 5-triphosphate + CO2, carbon dioxide + 7,8-Diaminononanoate => Adenosine 5-diphosphate + Orthophosphate + 2 H+, proton + Dethiobiotin in the chloroplast. 7,8-diaminononanoate:carbon-dioxide cyclo-ligase (EC 6.3.3.3), encoded by Potri.006G170400 or Potri.018G095601. Evidence and GPR from Uniprot or BRENDA
Subsystem: MetaCyc:biotin biosynthesis from 8-amino-7-oxononanoate I

- Adenosine 5-triphosphate + H+, proton + D-Galacturonate => Adenosine 5-diphosphate + 1-Phospho-alpha-D-galacturonate in the chloroplast. ATP:D-galacturonate 1-phosphotransferase (EC 2.7.1.44), encoded by Potri.018G132300 or Potri.006G070500. Evidence and GPR from Uniprot or BRENDA
Subsystem: MetaCyc:UDP-alpha-D-galacturonate biosynthesis II (from D-galacturonate)

- dTDP-4-oxo-6-deoxy-D-glucose => dTDP-4-dehydro-beta-L-rhamnose in the chloroplast. dTDP-4-dehydro-6-deoxy-alpha-D-glucose 3,5-epimerase; (EC 5.1.3.13), encoded by Potri.001G112000 or Potri.003G120000 or Potri.018G008800. Evidence and GPR from Uniprot or BRENDA
- Nicotinamide adenine dinucleotide phosphate - reduced + H+, proton + dTDP-4-dehydro-beta-L-rhamnose => Nicotinamide adenine dinucleotide phosphate + dTDP-L-rhamnose in the chloroplast. dTDP-beta-L-rhamnose:NADP+ 4-oxidoreductase; (EC 1.1.1.133), encoded by Potri.001G112000 or Potri.003G120000 or Potri.018G008800. Evidence and GPR from Uniprot or BRENDA
Subsystem: Polyketide sugar unit biosynthesis

- H2O, water + 7,8-Dihydroneopterin 3'-triphosphate => Diphosphate, Pyrophosphate + 3 H+, proton + Dihydroneopterin phosphate in the chloroplast. 7,8-dihydroneopterin 3'-triphosphate diphosphohydrolase (EC 3.6.1.67), encoded by Potri.008G114300 or Potri.008G114400 or Potri.010G131700. Evidence and GPR from Uniprot or BRENDA
- 7,8-Dihydroneopterin => 6-(Hydroxymethyl)-7,8-dihydropterin + Glycolaldehyde in the chloroplast. 7,8-dihydroneopterin glycolaldehyde-lyase [6-(hydroxymethyl)-7,8-dihydropterin-forming] (EC 4.1.2.25), encoded by Potri.016G067200. Evidence and GPR from Uniprot or BRENDA
Subsystem: MetaCyc:6-hydroxymethyl-dihydropterin diphosphate biosynthesis I

- Nicotinamide adenine dinucleotide phosphate + Estradiol-17beta <=> Nicotinamide adenine dinucleotide phosphate - reduced + H+, proton + Estrone in the chloroplast. estradiol-17beta:NADP+ 17-oxidoreductase (EC 1.1.1.51, 1.1.1.62), encoded by Potri.005G136200 or Potri.019G114100 or Potri.014G185500 or Potri.T049500 or Potri.007G040900 or Potri.019G073200 or Potri.T163600 or Potri.016G048800 or Potri.012G101900 or Potri.013G100200 or Potri.016G048900 or Potri.015G099900 or Potri.015G100101 or Potri.015G100000 or Potri.T163700 or Potri.012G102000. Evidence and GPR from Uniprot or BRENDA
Subsystem: Steroid hormone biosynthesis

- UDP-Glucose + Cyanidin => Uridine diphosphate + H+, proton + Cyanidin 3-O-glucoside in the chloroplast. UDP-glucose:anthocyanidin 3-O-D-glucosyltransferase (EC 2.4.1.115), encoded by Potri.006G007300 or Potri.016G017400 or Potri.016G017166 or Potri.007G030300 or Potri.007G030200 or Potri.019G090400 or Potri.013G143900 or Potri.018G096000 or Potri.006G007501 or Potri.014G041800 or Potri.007G029800 or Potri.006G179700 or Potri.006G007100 or Potri.013G118700 or Potri.006G007200 or Potri.007G030500 or Potri.006G007700 or Potri.006G171000 or Potri.007G030400 or Potri.014G026300 or Potri.009G133300 or Potri.009G078400. Evidence and GPR from Uniprot or BRENDA
Subsystem: Anthocyanin biosynthesis

- UDP-Glucose + Cyanidin => Uridine diphosphate + H+, proton + Cyanidin 3-O-glucoside in the chloroplast. UDP-glucose:anthocyanidin 3-O-D-glucosyltransferase (EC 2.4.1.115), encoded by Potri.006G007300 or Potri.016G017400 or Potri.016G017166 or Potri.007G030300 or Potri.007G030200 or Potri.019G090400 or Potri.013G143900 or Potri.018G096000 or Potri.006G007501 or Potri.014G041800 or Potri.007G029800 or Potri.006G179700 or Potri.006G007100 or Potri.013G118700 or Potri.006G007200 or Potri.007G030500 or Potri.006G007700 or Potri.006G171000 or Potri.007G030400 or Potri.014G026300 or Potri.009G133300 or Potri.009G078400. Evidence and GPR from Uniprot or BRENDA
Subsystem: MetaCyc:anthocyanidin modification (Arabidopsis)

- H2O, water + (S)-Allantoin => Allantoate in the chloroplast. (S)-allantoin amidohydrolase (EC 3.5.2.5), encoded by Potri.004G041800 or Potri.011G051100. Evidence and GPR from Uniprot or BRENDA
- H2O, water + Allantoate => Urea + (S)-Ureidoglycolate in the chloroplast. allantoate amidinohydrolase (EC 3.5.3.4), no gene assigned. Evidence and GPR from Uniprot or BRENDA
Subsystem: MetaCyc:allantoin degradation to ureidoglycolate I (urea producing)

- GDP-mannose => H2O, water + GDP-4-dehydro-6-deoxy-D-mannose in the chloroplast. GDP-alpha-D-mannose 4,6-hydro-lyase (GDP-4-dehydro-alpha-D-rhamnose-forming); (EC 4.2.1.47), encoded by Potri.005G116200 or Potri.007G013900. Evidence and GPR from Uniprot or BRENDA
Subsystem: MetaCyc:GDP-L-fucose biosynthesis I (from GDP-D-mannose)

- Nicotinamide adenine dinucleotide phosphate - reduced + O2, oxygen + H+, proton + 2,4-Dichlorophenol => H2O, water + Nicotinamide adenine dinucleotide phosphate + 3,5-Dichlorocatechol in the chloroplast. 2,4-dichlorophenol,NADPH:oxygen oxidoreductase(6-hydroxylating) (EC 1.14.13.20), encoded by Potri.008G178400. Evidence and GPR from Uniprot or BRENDA
- H2O, water + trans-4-Carboxymethylenebut-2-en-4-olide => 2-Maleylacetate in the chloroplast. 4-carboxymethylenebut-2-en-4-olide lactonohydrolase (EC 3.1.1.45), encoded by Potri.008G201400. Evidence and GPR from Uniprot or BRENDA
Subsystem: Chlorocyclohexane and chlorobenzene degradation

- Nicotinamide adenine dinucleotide phosphate - reduced + O2, oxygen + H+, proton + 2,4-Dichlorophenol => H2O, water + Nicotinamide adenine dinucleotide phosphate + 3,5-Dichlorocatechol in the chloroplast. 2,4-dichlorophenol,NADPH:oxygen oxidoreductase(6-hydroxylating) (EC 1.14.13.20), encoded by Potri.008G178400. Evidence and GPR from Uniprot or BRENDA
Subsystem: Degradation of aromatic compounds

- H2O, water + L-Asparagine => Ammonia + Aspartate in the chloroplast. L-asparagine amidohydrolase (EC 3.5.1.1, 3.5.1.38, 3.5.5.4), encoded by Potri.004G199600 or Potri.006G207700 or Potri.009G161001 or Potri.016G074200 or Potri.002G122900 or Potri.014G080600 or Potri.012G063400 or Potri.014G022900. Evidence and GPR from Uniprot or BRENDA
Subsystem: MetaCyc:L-asparagine degradation I

- Adenosine 5-triphosphate + H+, proton + Guanosine => Adenosine 5-diphosphate + GMP in the chloroplast. ATP:guanosine 5'-phosphotransferase (EC 2.7.1.73), no gene assigned. Evidence and GPR from Uniprot or BRENDA
Subsystem: MetaCyc:guanine and guanosine salvage III

- H2O, water + Nicotinamide adenine dinucleotide + Succinate semialdehyde => Nicotinamide adenine dinucleotide - reduced + H+, proton + Succinate in the chloroplast. succinate-semialdehyde:NAD+ oxidoreductase (EC 1.2.1.16, 1.2.1.24), encoded by Potri.016G102000 or Potri.010G174000 or Potri.008G081900. Evidence and GPR from Uniprot or BRENDA
- alpha-Ketoglutarate, 2-Oxoglutarate + H+, proton + 4-Aminobutanoate <=> Glutamate + Succinate semialdehyde in the chloroplast. 4-aminobutanoate:2-oxoglutarate aminotransferase (EC 2.6.1.19), encoded by Potri.016G018500 or Potri.006G020900. Evidence and GPR from Uniprot or BRENDA
Subsystem: MetaCyc:4-aminobutanoate degradation I

- H2O, water + Nicotinamide adenine dinucleotide + Succinate semialdehyde => Nicotinamide adenine dinucleotide - reduced + H+, proton + Succinate in the chloroplast. succinate-semialdehyde:NAD+ oxidoreductase (EC 1.2.1.16, 1.2.1.24), encoded by Potri.016G102000 or Potri.010G174000 or Potri.008G081900. Evidence and GPR from Uniprot or BRENDA
Subsystem: MetaCyc:4-aminobutanoate degradation IV

- Nicotinamide adenine dinucleotide + (S)-Lactate <=> Nicotinamide adenine dinucleotide - reduced + Pyruvate + 2 H+, proton in the chloroplast. (S)-lactate:NAD+ oxidoreductase (EC 1.1.1.27), encoded by Potri.003G111200 or Potri.001G122400. Evidence and GPR from Uniprot or BRENDA
Subsystem: MetaCyc:pyruvate fermentation to (S)-lactate

- H2O, water + 5'-Methylthioadenosine => Adenine + 5-Methylthio-D-ribose in the chloroplast. methylthioadenosine methylthioribohydrolase (EC 3.2.2.16, 3.2.2.9), encoded by Potri.004G167200 or Potri.019G050200. Evidence and GPR from Uniprot or BRENDA
- Adenosine 5-triphosphate + H+, proton + 5-Methylthio-D-ribose => Adenosine 5-diphosphate + S-Methyl-5-thio-D-ribose 1-phosphate in the chloroplast. ATP:S5-methyl-5-thio-D-ribose 1-phosphotransferase (EC 2.7.1.100), encoded by Potri.009G094800 or Potri.001G299700. Evidence and GPR from Uniprot or BRENDA
Subsystem: MetaCyc:S-methyl-5'-thioadenosine degradation I

- H2O, water + 2 H+, proton + [PR010301] trans_trans-Farnesyl_diphosphate + Heme => Diphosphate, Pyrophosphate + Heme O in the chloroplast. (2E,6E)-farnesyl-diphosphate:protoheme IX farnesyltranstransferase (EC 2.5.1.141), encoded by Potri.002G216100. Evidence and GPR from Uniprot or BRENDA
Subsystem: MetaCyc:heme a biosynthesis

- H2O, water + UDP-3-O-(3-hydroxytetradecanoyl)-N-acetylglucosamine => Acetate + H+, proton + UDP-3-O-(3-hydroxytetradecanoyl)-D-glucosamine in the chloroplast. UDP-3-O-[(3R)-3-hydroxymyristoyl]-N-acetylglucosamine amidohydrolase (EC 3.5.1.108), encoded by Potri.010G106400 or Potri.T177300. Evidence and GPR from Uniprot or BRENDA
Subsystem: Lipopolysaccharide biosynthesis

- Adenosine 5-triphosphate + H+, proton + D-Fructose 6-phosphate => Adenosine 5-diphosphate + beta-D-Fructose 2,6-bisphosphate in the chloroplast. ATP:D-fructose-6-phosphate 2-phosphotransferase (EC 2.7.1.105), encoded by Potri.014G145900 or Potri.005G037900 or Potri.001G279100 or Potri.009G073800. Evidence and GPR from Uniprot or BRENDA
Subsystem: MetaCyc:fructose 2,6-bisphosphate biosynthesis

- Cysteine + Hydrogen cyanide <=> H+, proton + Hydrosulfide + 3-Cyano-L-alanine in the chloroplast. L-cysteine hydrogen-sulfide-lyase (adding HCN) (EC 4.4.1.9), encoded by Potri.002G160800 or Potri.014G086300. Evidence and GPR from Uniprot or BRENDA
Subsystem: MetaCyc:cyanide degradation

- Cysteine + Hydrogen cyanide <=> H+, proton + Hydrosulfide + 3-Cyano-L-alanine in the chloroplast. L-cysteine hydrogen-sulfide-lyase (adding HCN) (EC 4.4.1.9), encoded by Potri.002G160800 or Potri.014G086300. Evidence and GPR from Uniprot or BRENDA
- H2O, water + 3-Cyano-L-alanine => L-Asparagine in the chloroplast. L-asparagine hydro-lyase (3-cyanoalanine-forming) (EC 3.5.5.4, 4.2.1.65), encoded by Potri.004G199600 or Potri.006G207700 or Potri.009G161001 or Potri.016G074200. Evidence and GPR from Uniprot or BRENDA
Subsystem: MetaCyc:cyanide detoxification I

- UDP-Glucose + trans-Cinnamate => Uridine diphosphate + H+, proton + trans-Cinnamoyl beta-D-glucoside in the chloroplast. UDPglucose:trans-cinnamate beta-D-glucosyltransferase (EC 2.4.1.177), encoded by Potri.001G303400 or Potri.009G099100 or Potri.001G303801 or Potri.001G303500 or Potri.007G049600 or Potri.009G095500 or Potri.005G008100 or Potri.001G303700 or Potri.001G303000 or Potri.009G098966 or Potri.005G036100 or Potri.009G098400 or Potri.001G303600 or Potri.014G024900 or Potri.001G303200 or Potri.001G302300 or Potri.001G302400 or Potri.009G099032 or Potri.001G303300. Evidence and GPR from Uniprot or BRENDA
Subsystem: MetaCyc:cinnamate esters biosynthesis

- 2 H+, proton + D-Mannose 6-phosphate => D-Fructose 6-phosphate in the chloroplast. D-mannose-6-phosphate aldose-ketose-isomerase (EC 5.3.1.8), encoded by Potri.004G099100 or Potri.017G115500. Evidence and GPR from Uniprot or BRENDA
Subsystem: MetaCyc:D-mannose degradation I

- H2O, water + Coniferin => Glucose + Coniferyl alcohol in the chloroplast. coniferin beta-D-glucosidase (EC 3.2.1.126), no gene assigned. Evidence and GPR from Uniprot or BRENDA
Subsystem: MetaCyc:coniferin metabolism

- Adenosine 5-triphosphate + Glycerol <=> Adenosine 5-diphosphate + H+, proton + sn-Glycerol 3-phosphate in the chloroplast. ATP:glycerol 3-phosphotransferase (EC 2.7.1.30), encoded by Potri.009G122300 or Potri.003G030900. Evidence and GPR from Uniprot or BRENDA
Subsystem: MetaCyc:glycerol degradation I

- UDP-Glucose + 2 H+, proton => H2O, water + UDP-4-dehydro-6-deoxy-D-glucose in the chloroplast. UDP-glucose 4,6-hydro-lyase (UDP-4-dehydro-6-deoxy-D-glucose-forming) (EC 4.2.1.76), encoded by Potri.001G383500 or Potri.011G103700 or Potri.006G272700. Evidence and GPR from Uniprot or BRENDA
Subsystem: MetaCyc:UDP-beta-L-rhamnose biosynthesis

- Pyruvate + Serine + H+, proton <=> L-Alanine + Hydroxypyruvate in the chloroplast. L-serine:pyruvate aminotransferase (EC 2.6.1.51), encoded by Potri.001G253300 or Potri.009G047700. Evidence and GPR from Uniprot or BRENDA
Subsystem: MetaCyc:L-serine biosynthesis II

- Adenosine 5-triphosphate + H+, proton + D-Glucuronate => Adenosine 5-diphosphate + D-Glucuronate 1-phosphate in the chloroplast. ATP:D-glucuronate 1-phosphotransferase (EC 2.7.1.43), encoded by Potri.001G343400. Evidence and GPR from Uniprot or BRENDA
Subsystem: MetaCyc:UDP-alpha-D-glucuronate biosynthesis (from myo-inositol)

- UDP-Glucose + D-Glucose 6-phosphate => Uridine diphosphate + H+, proton + alpha,alpha'-Trehalose 6-phosphate in the chloroplast. UDP-glucose:D-glucose-6-phosphate 1-alpha-D-glucosyltransferase (EC 2.4.1.15), encoded by Potri.001G139500 or Potri.006G175500 or Potri.015G074000 or Potri.010G104500 or Potri.018G097700 or Potri.008G136500 or Potri.012G078500 or Potri.011G070900 or Potri.003G094500 or Potri.004G061500 or Potri.001G383600 or Potri.011G103900 or Potri.004G064600. Evidence and GPR from Uniprot or BRENDA
Subsystem: MetaCyc:trehalose biosynthesis I

- L-Threonine <=> Glycine + Acetaldehyde in the chloroplast. L-threonine acetaldehyde-lyase (glycine-forming) (EC 4.1.2.48, 4.1.2.5), encoded by Potri.013G046400 or Potri.019G018500. Evidence and GPR from Uniprot or BRENDA
Subsystem: MetaCyc:glycine biosynthesis

- H2O, water + 2 Nicotinamide adenine dinucleotide + UDP-Glucose => 2 Nicotinamide adenine dinucleotide - reduced + UDP-glucuronate in the chloroplast. UDP-glucose:NAD+ 6-oxidoreductase (EC 1.1.1.22), encoded by Potri.008G094300 or Potri.010G159800 or Potri.017G092000 or Potri.004G118600. Evidence and GPR from Uniprot or BRENDA
Subsystem: MetaCyc:UDP-alpha-D-glucuronate biosynthesis (from UDP-glucose)

- H2O, water + Adenosylhomocysteine => Homocysteine + Adenosine in the chloroplast. S-adenosyl-L-homocysteine hydrolase (EC 3.13.2.1), encoded by Potri.001G320500 or Potri.017G059400. Evidence and GPR from Uniprot or BRENDA
Subsystem: MetaCyc:L-methionine degradation I (to L-homocysteine)

- Adenosine 5-triphosphate + H+, proton + Sphinganine => Adenosine 5-diphosphate + Sphinganine 1-phosphate in the chloroplast. ATP:sphinganine 1-phosphotransferase (EC 2.7.1.91), encoded by Potri.010G255600 or Potri.011G043500 or Potri.008G002100. Evidence and GPR from Uniprot or BRENDA
Subsystem: MetaCyc:sphingolipid biosynthesis (plants)

- Adenosine 5-triphosphate + H+, proton + Sphinganine => Adenosine 5-diphosphate + Sphinganine 1-phosphate in the chloroplast. ATP:sphinganine 1-phosphotransferase (EC 2.7.1.91), encoded by Potri.010G255600 or Potri.011G043500 or Potri.008G002100. Evidence and GPR from Uniprot or BRENDA
- Sphinganine 1-phosphate => Hexadecanal + Ethanolamine phosphate in the chloroplast. sphinganine-1-phosphate pamlmitaldehyde-lyase (EC 4.1.2.27), encoded by Potri.003G168801 or Potri.001G059000. Evidence and GPR from Uniprot or BRENDA
Subsystem: Sphingolipid metabolism